Pyrimidine synthesis in Stenotrophomonas maltophilia D457
Subsystem of AGORA 1.03 Stenotrophomonas maltophilia D457, a genome-scale metabolic model of Stenotrophomonas maltophilia D457. It holds 12 reactions and 19 genes.

1. Carbamoyl-Phosphate Synthase (Glutamine-Hydrolysing), EC 6.3.5.5
   2 ATP + L-glutamine + H2O + Bicarbonate -> 2 ADP + Carbamoyl phosphate + L-glutamate(1-) + 2 H+ + phosphate  (cytosol)
   Genes: 1163399.5.peg.2032 or 1163399.5.peg.2033

2. aspartate carbamoyltransferase, EC 2.1.3.2
   L-aspartate(1-) + Carbamoyl phosphate -> N-Carbamoyl-L-aspartate + H+ + phosphate  (cytosol)
   Genes: 1163399.5.peg.1032

3. Dihydroorotase, EC 3.5.2.3
   (S)-dihydroorotate + H2O <-> N-Carbamoyl-L-aspartate + H+  (cytosol)
   Genes: 1163399.5.peg.2925

4. CTP Synthase (Glutamine), EC 6.3.4.2
   ATP + L-glutamine + H2O + UTP -> ADP + CTP + L-glutamate(1-) + 2 H+ + phosphate  (cytosol)
   Genes: 1163399.5.peg.1678

5. dihydoorotic acid dehydrogenase (quinone8)
   (S)-dihydroorotate + Ubiquinone-8 -> Orotate + Ubiquinol-8  (cytosol)
   Genes: g.25005.CDS.1191

6. Orotidine-5-phosphate pyrophosphate phosphoribosyltransferase
   Orotate + 5-Phospho-alpha-D-ribose 1-diphosphate -> Orotidine 5-phosphate + Diphosphate  (cytosol)
   Genes: 1163399.5.peg.350

7. Orotidine-5-Phosphate Decarboxylase, EC 4.1.1.23
   H+ + Orotidine 5-phosphate -> CO2 + UMP  (cytosol)
   Genes: 1163399.5.peg.56

8. dihydroorotic acid (menaquinone-8)
   (S)-dihydroorotate + Menaquinone 8 -> Menaquinol 8 + Orotate  (cytosol)
   Genes: g.25005.CDS.1191

9. Fumarate dependent DHORD, EC 1.3.98.1
   (S)-dihydroorotate + Fumarate -> Orotate + Succinate  (cytosol)
   Genes: 1163399.5.peg.1947

10. thymidine kinase GTPThymidine
   GTP + Thymidine -> dTMP + GDP + H+  (cytosol)

11. Uridine Kinase (ATP:Uridine), EC 2.7.1.213, 2.7.1.48
   ATP + Uridine -> ADP + H+ + UMP  (cytosol)

12. yUMP synthetase
   alpha-D-Ribose 5-phosphate + uracil <-> H2O + Pseudouridine 5-phosphate  (cytosol)
   Genes: (g.25005.CDS.3330 and (g.25005.CDS.1964 or g.25005.CDS.3332 or g.25005.CDS.3233)) or (g.25005.CDS.3248 and g.25005.CDS.2315 and g.25005.CDS.35 and g.25005.CDS.2546 and g.25005.CDS.78 and g.25005.CDS.4214)

Genes: 1163399.5.peg.1032, 1163399.5.peg.2032, 1163399.5.peg.2033, 1163399.5.peg.1678, g.25005.CDS.1191, 1163399.5.peg.1947, 1163399.5.peg.2925, 1163399.5.peg.56, 1163399.5.peg.350, g.25005.CDS.3330, g.25005.CDS.1964, g.25005.CDS.3332, g.25005.CDS.3233, g.25005.CDS.3248, g.25005.CDS.2315, g.25005.CDS.35, g.25005.CDS.2546, g.25005.CDS.78, g.25005.CDS.4214